459 (emmaatlls/git_repository_emma): Oxidative Phosphorylation
Organism: an organism or community that the file does not name
40 reactions and 63 genes.
The model file names no subsystems; reactions are grouped by the subsystem or pathway that their identifiers have in BiGG, VMH, KEGG or MetaCyc, so a group may be only a fragment of its pathway.

1. ATP synthase (four protons for one ATP) (periplasm), EC 3.6.3.14
   ADP [cytosol] + 4 H+ [periplasm] + Phosphate [cytosol] <-> ATP [cytosol] + H2O [cytosol] + 3 H+ [cytosol]
   Genes: FOINLA_02310 or FOINLA_02564
   MetaNetX MNXR96136

2. Calcium transport via ABC system, EC 3.6.3.8
   ATP [cytosol] + Calcium [extracellular space] + H2O [cytosol] -> ADP [cytosol] + Calcium [cytosol] + H+ [cytosol] + Phosphate [cytosol]
   Rhea 18105, 18106; MetaNetX MNXR96434

3. CYO1b
   2 Ferrocytochrome c C42H53FeN8O6S2 + 0.5 O2 -> 2 Ferricytochrome c C42H52FeN8O6S2 + H2O  (cytosol)
   Genes: FOINLA_03504 and FOINLA_05588
   MetaNetX MNXR96966

4. Cytochrome oxidase bd (ubiquinol-8: 2 protons)
   2 H+ [cytosol] + 0.5 O2 [cytosol] + Ubiquinol-8 [cytosol] -> H2O [cytosol] + 2 H+ [extracellular space] + Ubiquinone-8 [cytosol]
   Genes: (FOINLA_05589 and FOINLA_05664) or (FOINLA_03147 and FOINLA_03148 and FOINLA_05589 and FOINLA_05664)
   MetaNetX MNXR97031

5. Cytochrome oxidase bd (ubiquinol-8: 2 protons) (periplasm)
   2 H+ [cytosol] + 0.5 O2 [cytosol] + Ubiquinol-8 [cytosol] -> H2O [cytosol] + 2 H+ [periplasm] + Ubiquinone-8 [cytosol]
   Genes: FOINLA_03147 and FOINLA_03148
   MetaNetX MNXR97031

6. Cytochrome oxidase bo3 (ubiquinol-8: 4 protons) (periplasm)
   4 H+ [cytosol] + 0.5 O2 [cytosol] + Ubiquinol-8 [cytosol] -> H2O [cytosol] + 4 H+ [periplasm] + Ubiquinone-8 [cytosol]
   Genes: (FOINLA_05663 and FOINLA_05664 and FOINLA_05665) or (FOINLA_05662 and FOINLA_05663 and FOINLA_05664 and FOINLA_05665)
   MetaNetX MNXR97036

7. Cytochrome c oxidase aa3  2 protons1 electron    periplasm
   2 Ferrocytochrome c C42H53FeN8O6S2 [cytosol] + 2 H+ [cytosol] + 0.5 O2 [cytosol] -> 2 Ferricytochrome c C42H52FeN8O6S2 [cytosol] + H2O [cytosol] + 2 H+ [periplasm]
   Genes: FOINLA_03502 and FOINLA_05589

8. Cytochrome c oxidase bb3  05 protons1 electron    periplasm
   2 Ferrocytochrome c C42H53FeN8O6S2 [cytosol] + H+ [cytosol] + 0.5 O2 [cytosol] -> 2 Ferricytochrome c C42H52FeN8O6S2 [cytosol] + H2O [cytosol] + H+ [periplasm]
   Genes: FOINLA_04689 and FOINLA_04691 and FOINLA_04692

9. Formate dehydrogenase (quinone-8) (periplasm)
   Formate [periplasm] + 2 H+ [cytosol] + Ubiquinone-8 [cytosol] -> CO2 [periplasm] + H+ [periplasm] + Ubiquinol-8 [cytosol]
   Genes: (FOINLA_05835 and FOINLA_05836) or (FOINLA_05836 and FOINLA_05837) or (FOINLA_05835 and FOINLA_05836 and FOINLA_05837)
   Rhea 29075, 29076; MetaNetX MNXR99478

10. Formate dehydrogenase (quinone-8) (periplasm), EC 1.2.2.1
   Formate [periplasm] + 2 H+ [cytosol] + Ubiquinone-8 [cytosol] -> CO2 [cytosol] + H+ [periplasm] + Ubiquinol-8 [cytosol]
   Genes: FOINLA_05836 or (FOINLA_05836 and FOINLA_05837)
   MetaNetX MNXR99479

11. Glycerol-3-phosphate dehydrogenase (ubiquinone-8)
   Glycerol 3-phosphate + Ubiquinone-8 -> Dihydroxyacetone phosphate + Ubiquinol-8  (cytosol)
   Genes: FOINLA_00659 or FOINLA_02284 or FOINLA_05153 or FOINLA_05885
   Rhea 28751, 28752; MetaNetX MNXR99880

12. Glycerol-3-phosphate dehydrogenase (demethylmenaquinone-8), EC 1.1.99.5
   2-Demethylmenaquinone 8 + Glycerol 3-phosphate -> 2-Demethylmenaquinol 8 + Dihydroxyacetone phosphate  (cytosol)
   Genes: FOINLA_00659
   MetaNetX MNXR99882

13. Glucose dehydrogenase (ubiquinone-8 as acceptor) (periplasm)
   D-Glucose [periplasm] + H2O [periplasm] + Ubiquinone-8 [cytosol] -> D-Gluconate [periplasm] + H+ [periplasm] + Ubiquinol-8 [cytosol]
   Genes: FOINLA_03630 or FOINLA_05284
   MetaNetX MNXR100177

14. D-lactate dehydrogenase
   D-Lactate + Ubiquinone-8 -> Pyruvate + Ubiquinol-8  (cytosol)
   Genes: FOINLA_03367 and FOINLA_03368 and FOINLA_03370
   Rhea 29079, 29080; MetaNetX MNXR101039

15. L-Lactate dehydrogenase (ubiquinone), EC 1.1.2.3
   L-Lactate + Ubiquinone-8 -> Pyruvate + Ubiquinol-8  (cytosol)
   Genes: FOINLA_05401
   MetaNetX MNXR101273

16. NADH dehydrogenase (ubiquinone-8 & 3 protons) (periplasm), EC 1.6.5.3
   4 H+ [cytosol] + NADH [cytosol] + Ubiquinone-8 [cytosol] -> 3 H+ [periplasm] + NAD+ [cytosol] + Ubiquinol-8 [cytosol]
   Genes: FOINLA_00097 or FOINLA_03949
   MetaNetX MNXR101864

17. NADH dehydrogenase (demethylmenaquinone-8 & 3 protons) (periplasm), EC 1.6.5.3
   2-Demethylmenaquinone 8 [cytosol] + 4 H+ [cytosol] + NADH [cytosol] -> 2-Demethylmenaquinol 8 [cytosol] + 3 H+ [periplasm] + NAD+ [cytosol]
   Genes: FOINLA_03949
   MetaNetX MNXR101866

18. NADH dehydrogenase (ubiquinone-8 )
   H+ + NADH + Ubiquinone-8 -> NAD+ + Ubiquinol-8  (cytosol)
   Genes: FOINLA_03955 or FOINLA_04328 or FOINLA_04972 or FOINLA_05547 or FOINLA_06870 or (FOINLA_00100 and FOINLA_03951)
   Rhea 29107, 29108; MetaNetX MNXR101872

19. NADH dehydrogenase (demethylmenaquinone-8 & 0 protons)
   2-Demethylmenaquinone 8 + H+ + NADH -> 2-Demethylmenaquinol 8 + NAD+  (cytosol)
   Genes: FOINLA_04328 or FOINLA_05547 or (FOINLA_00100 and FOINLA_03951) or (FOINLA_00100 and FOINLA_00110 and FOINLA_00111 and FOINLA_03949)
   Rhea 30507, 30508; MetaNetX MNXR101876

20. NADPH Quinone Reductase (Ubiquinone-8)
   H+ + NADPH + Ubiquinone-8 -> NADP+ + Ubiquinol-8  (cytosol)
   Genes: FOINLA_01164 or FOINLA_04297 or FOINLA_06870
   Rhea 29111, 29112; MetaNetX MNXR101891

21. NAD transhydrogenase, EC 1.6.1.1, 1.6.1.2, 1.6.1.3
   NAD+ + NADPH -> NADH + NADP+  (cytosol)
   Genes: FOINLA_02087 or FOINLA_04258 or (FOINLA_02086 and FOINLA_02088)
   Rhea 11692, 11693; KEGG R00112; MetaNetX MNXR101898

22. Polyphosphate kinase
   ATP + Phosphate -> ADP + Diphosphate  (cytosol)
   Genes: FOINLA_00212 or FOINLA_03849

23. Polyphosphate kinase
   ATP + Diphosphate -> ADP + Inorganic triphosphate  (cytosol)
   Genes: FOINLA_00212 or FOINLA_03849

24. Quinol monooxygenase (Ubiquinol-8)
   2 O2 + Ubiquinol-8 -> 2 H+ + 2 Superoxide anion + Ubiquinone-8  (cytosol)
   Genes: FOINLA_05518
   Rhea 29175, 29176; MetaNetX MNXR103392

25. Succinate dehyrdogenase
   FADH2 + Ubiquinone-8 -> FAD + Ubiquinol-8  (cytosol)
   Genes: FOINLA_00957 and FOINLA_00958 and FOINLA_01840
   MetaNetX MNXR104630

26. Succinate dehydrogenase (irreversible)
   Ubiquinone-8 + Succinate -> Fumarate + Ubiquinol-8  (cytosol)
   Genes: FOINLA_02339
   Rhea 29187, 29188; MetaNetX MNXR99641

27. NAD(P) transhydrogenase (periplasm), EC 1.6.1.1
   2 H+ [periplasm] + NADH [cytosol] + NADP+ [cytosol] -> 2 H+ [cytosol] + NAD+ [cytosol] + NADPH [cytosol]
   Genes: FOINLA_02087 or (FOINLA_02086 and FOINLA_02088)
   MetaNetX MNXR104805

28. Thioredoxin reductase (NADPH), EC 1.6.4.5, 1.8.1.9
   H+ + NADPH + Oxidized thioredoxin -> NADP+ + Reduced thioredoxin  (cytosol)
   Genes: FOINLA_01844 or FOINLA_02405 or FOINLA_04410 or FOINLA_06046 or (FOINLA_02599 and FOINLA_04410)
   KEGG R02016; MetaNetX MNXR104766

29. Crotonobetainyl-CoA: carnitine CoA transferase, EC 2.8.3.21
   L-Carnitine + Crotonobetainyl-CoA <-> L-Carnitinyl-CoA + Crotonobetaine  (cytosol)
   Rhea 28526, 28527; KEGG R10643; MetaNetX MNXR96899

30. Carnityl-CoA dehydratse, EC 4.2.1.149
   L-Carnitinyl-CoA <-> Crotonobetainyl-CoA + H2O  (cytosol)
   Genes: FOINLA_05184
   Rhea 28338, 28339; KEGG R10675; MetaNetX MNXR96900

31. Formate Dehydrogenase (menaquinone-8) (periplasm)
   Formate [periplasm] + 2 H+ [cytosol] + Menaquinone 8 [cytosol] -> CO2 [periplasm] + H+ [periplasm] + Menaquinol 8 [cytosol]
   Genes: (FOINLA_05835 and FOINLA_05836) or (FOINLA_05836 and FOINLA_05837) or (FOINLA_05835 and FOINLA_05836 and FOINLA_05837)
   MetaNetX MNXR99480

32. Nitrate reductase (Menaquinol-8)
   2 H+ [cytosol] + Menaquinol 8 [cytosol] + Nitrate [cytosol] -> H2O [cytosol] + 2 H+ [extracellular space] + Menaquinone 8 [cytosol] + Nitrite [cytosol]
   Genes: FOINLA_00240
   Rhea 29139, 29140; MetaNetX MNXR101988

33. Formate Dehydrogenase (menaquinone-8) (periplasm), EC 1.2.2.1
   Formate [periplasm] + 2 H+ [cytosol] + Menaquinone 8 [cytosol] -> CO2 [cytosol] + H+ [periplasm] + Menaquinol 8 [cytosol]
   Genes: FOINLA_05836 or (FOINLA_05836 and FOINLA_05837)
   MetaNetX MNXR99481

34. Quinol monooxygenase (menaquinol 8)
   Menaquinol 8 + 2 O2 -> 2 H+ + Menaquinone 8 + 2 Superoxide anion  (cytosol)
   Genes: FOINLA_05518
   Rhea 29183, 29184; MetaNetX MNXR103393

35. Glycerol-3-phosphate dehydrogenase (menaquinone-8)
   Glycerol 3-phosphate + Menaquinone 8 -> Dihydroxyacetone phosphate + Menaquinol 8  (cytosol)
   Genes: FOINLA_00659 or FOINLA_05153
   Rhea 29223, 29224; MetaNetX MNXR99881

36. L-Lactate dehydrogenase (menaquinone), EC 1.1.2.3
   L-Lactate + Menaquinone 8 -> Menaquinol 8 + Pyruvate  (cytosol)
   Genes: FOINLA_05401
   MetaNetX MNXR101275

37. NADH dehydrogenase (menaquinone-8 & 0 protons)
   H+ + Menaquinone 8 + NADH -> Menaquinol 8 + NAD+  (cytosol)
   Genes: FOINLA_03602 or FOINLA_04328 or FOINLA_05547 or (FOINLA_00100 and FOINLA_03951) or (FOINLA_00100 and FOINLA_00110 and FOINLA_00111 and FOINLA_03949)
   Rhea 29243, 29244; MetaNetX MNXR101863

38. NADH dehydrogenase (menaquinone-8 & 3 protons) (periplasm), EC 1.6.5.3
   4 H+ [cytosol] + Menaquinone 8 [cytosol] + NADH [cytosol] -> 3 H+ [periplasm] + Menaquinol 8 [cytosol] + NAD+ [cytosol]
   Genes: FOINLA_03949
   MetaNetX MNXR101865

39. NADPH Quinone Reductase (Menaquinone-8)
   H+ + Menaquinone 8 + NADPH -> Menaquinol 8 + NADP+  (cytosol)
   Genes: FOINLA_00099 or FOINLA_03602
   Rhea 29115, 29116; MetaNetX MNXR101892

40. Nitrite Reductase (NADH), EC 1.7.1.15, 1.7.1.4
   5 H+ + 3 NADH + Nitrite -> 2 H2O + 3 NAD+ + Ammonium  (cytosol)
   Genes: FOINLA_00242 or (FOINLA_00241 and FOINLA_00242)
   Rhea 24628, 24629; KEGG R00787; MetaNetX MNXR102062